One subsystem of Model Exported from COBRA Toolbox (duartetorreserick/Genome-scale_metabolic_reconstruction), a genome-scale metabolic model of an organism or community that the file does not name: 4 reactions and 13 genes.
The model file names no subsystems; reactions are grouped by the subsystem or pathway that their identifiers have in BiGG, VMH, KEGG or MetaCyc, so a group may be only a fragment of its pathway.

1. GDP-L-galactose phosphorylase, EC 2.7.7.69
   phosphate + GDP-beta-L-galactose => H+ + beta-L-galactose 1-phosphate + GDP  (cytosol)
   Genes: G_PHVUL.008G269600 or G_PHVUL.006G046700
   Rhea 27699; KEGG R07678

2. RXNQT-4142, EC 3.1.3.93
   H2O + beta-L-galactose 1-phosphate => phosphate + L-galactopyranose  (cytosol)
   Genes: G_PHVUL.003G084500 or G_PHVUL.009G005100 or G_PHVUL.006G142400 or G_PHVUL.002G004200 or G_PHVUL.002G004300 or G_PHVUL.001G078300 or G_PHVUL.009G221900 or G_PHVUL.009G169900 or G_PHVUL.003G126200
   Rhea 26350; KEGG R07674

3. rxn07490, EC 1.1.1.316
   NAD+ + L-galactopyranose => H+ + L-galactono-1,4-lactone + NADH  (cytosol)
   Genes: G_PHVUL.002G216600
   Rhea 31562; KEGG R07675

4. GLDHase, EC 1.3.2.3
   L-galactono-1,4-lactone + 2 an oxidized c-type cytochrome => 3 H+ + 2 a reduced c-type cytochrome + L-ascorbate  (cytosol)
   Genes: G_PHVUL.007G247900
   Rhea 14758; KEGG R00640

Subsystem: L-ascorbate biosynthesis I (L-galactose pathway)